De Novo Triacylglycerol Biosynthesis TG(22:4(7Z,10Z,13Z,16Z)/20:1(11Z)/22:5(7Z,10Z,13Z,16Z,19Z)) (SMP0025313, PW026188)

Organism: Homo sapiens
Category: Metabolic

Reactions and transport
1. NADH + Dihydroxyacetone phosphate + Hydrogen Ion => NAD + Glycerol 3-phosphate; enzyme: Glycerol-3-phosphate dehydrogenase [NAD(+)], cytoplasmic (GPD1)
2. Glycerol 3-phosphate + Adrenoyl-CoA => Coenzyme A + LPA(22:4(7Z,10Z,13Z,16Z)/0:0); enzyme: Glycerol-3-phosphate acyltransferase 1, mitochondrial (GPAM)
3. Gondoyl-CoA + LPA(22:4(7Z,10Z,13Z,16Z)/0:0) => Coenzyme A + PA(22:4(7Z,10Z,13Z,16Z)/20:1(11Z)); enzyme: 1-acyl-sn-glycerol-3-phosphate acyltransferase alpha (AGPAT1)
4. Water + PA(22:4(7Z,10Z,13Z,16Z)/20:1(11Z)) => DG(22:4(7Z,10Z,13Z,16Z)/20:1(11Z)/0:0) + Phosphate; enzyme: Phosphatidate phosphatase LPIN1 (LPIN1)
5. Clupanodonoyl-CoA + DG(22:4(7Z,10Z,13Z,16Z)/20:1(11Z)/0:0) => Coenzyme A + TG(22:4(7Z,10Z,13Z,16Z)/20:1(11Z)/22:5(7Z,10Z,13Z,16Z,19Z)); enzyme: Diacylglycerol O-acyltransferase 1 (DGAT1)

Linked pathways
Glycolysis via Dihydroxyacetone phosphate

Proteins
Glycerol-3-phosphate acyltransferase 1, mitochondrial (GPAM, Q9HCL2); Glycerol-3-phosphate dehydrogenase [NAD(+)], cytoplasmic (GPD1, P21695); 1-acyl-sn-glycerol-3-phosphate acyltransferase alpha (AGPAT1, Q99943); Diacylglycerol O-acyltransferase 1 (DGAT1, O75907); Phosphatidate phosphatase LPIN1 (LPIN1, Q14693)

Metabolites
Adrenoyl-CoA; Clupanodonoyl-CoA; Coenzyme A; DG(22:4(7Z,10Z,13Z,16Z)/20:1(11Z)/0:0); Dihydroxyacetone phosphate; Glycerol 3-phosphate; Gondoyl-CoA; Hydrogen Ion; LPA(22:4(7Z,10Z,13Z,16Z)/0:0); NAD; NADH; PA(22:4(7Z,10Z,13Z,16Z)/20:1(11Z)); Phosphate; TG(22:4(7Z,10Z,13Z,16Z)/20:1(11Z)/22:5(7Z,10Z,13Z,16Z,19Z)); Water

Summary
A triglyceride (TG, triacylglycerol, TAG, or triacylglyceride) is an ester derived from glycerol and three fatty acids. Triglycerides are the main constituents of body fat in humans and other animals, as well as vegetable fat. They are also present in the blood to enable the bidirectional transference of adipose fat and blood glucose from the liver, and are a major component of human skin oils. (Wikipedia) De novo biosynthesis of triglycerides is also known as the phosphatidic acid pathway, and it is mainly associated with the liver and adipose tissue. All membrane-localized enzymes are coloured dark green in the image. First, dihydroxyacetone phosphate (or glycerone phosphate) from glycolysis is used by the cytosolic enzyme glycerol-3-phosphate dehydrogenase [NAD(+)] to synthesize sn-glycerol 3-phosphate. Second, the mitochondrial outer membrane enzyme glycerol-3-phosphate acyltransferase esterifies an acyl-group to the sn-1 position of sn-glycerol 3-phosphate to form 1-acyl-sn-glycerol 3-phosphate (lysophosphatidic acid or LPA). The next three steps are localized to the endoplasmic reticulum membrane. The enzyme 1-acyl-sn-glycerol-3-phosphate acyltransferase converts LPA into phosphatidic acid (1,2-diacyl-sn-glycerol 3-phosphate) by esterifying an acyl-group to the sn-2 position of the glycerol backbone. Next, magnesium-dependent phosphatidate phosphatase catalyzes the conversion of phosphatidic acid into diacylglycerol. Last, the enzyme diacylglycerol O-acyltransferase synthesizes triacylglycerol from diacylglycerol and a fatty acyl-CoA.

References
PMID 18238778, PMID 21873652, PMID 16214399, PMID 8944226, PMID 24549054, PMID 7772607, PMID 14702039, PMID 17974005